A KEGG organism pathway
Organism: Mycobacterium tuberculosis RGTB327 (Prokaryotes > Bacteria > Actinomycetota > Mycobacterium)
Derived from the reference map by orthology, which does not show that the pathway is active here.

[Reaction sequence 1 (genes listed for only part of it)]
Step 1: GTP => Formamidopyrimidine nucleoside triphosphate. GTP + H2O <=> Formamidopyrimidine nucleoside triphosphate (R00428, EC 3.5.4.16). Catalysed by GTP cyclohydrolase IA: folE (MRGA327_22250).
Step 2: Formamidopyrimidine nucleoside triphosphate => 2,5-Diaminopyrimidine nucleoside triphosphate. Formamidopyrimidine nucleoside triphosphate + H2O <=> 2,5-Diaminopyrimidine nucleoside triphosphate + Formate (R05046, EC 3.5.4.16). Catalysed by GTP cyclohydrolase IA: folE.
Step 3: 2,5-Diaminopyrimidine nucleoside triphosphate <=> 2,5-Diamino-6-(5'-triphosphoryl-3',4'-trihydroxy-2'-oxopentyl)-amino-4-oxopyrimidine (R05048, EC 3.5.4.16). Catalysed by GTP cyclohydrolase IA: folE.
Step 4: 2,5-Diamino-6-(5'-triphosphoryl-3',4'-trihydroxy-2'-oxopentyl)-amino-4-oxopyrimidine => 7,8-Dihydroneopterin 3'-triphosphate. 7,8-Dihydroneopterin 3'-triphosphate + H2O <=> 2,5-Diamino-6-(5'-triphosphoryl-3',4'-trihydroxy-2'-oxopentyl)-amino-4-oxopyrimidine (R04639, EC 3.5.4.16). Catalysed by GTP cyclohydrolase IA: folE.
Step 5: 7,8-Dihydroneopterin 3'-triphosphate => Dihydroneopterin phosphate. Reaction R04638. No gene is listed for this step.
Step 6: Dihydroneopterin phosphate => 7,8-Dihydroneopterin. Reaction R04621. No gene is listed for this step.
Step 7: 7,8-Dihydroneopterin => 6-(Hydroxymethyl)-7,8-dihydropterin. 7,8-Dihydroneopterin <=> Glycolaldehyde + 6-(Hydroxymethyl)-7,8-dihydropterin (R03504, EC 4.1.2.25). Catalysed by 7,8-dihydroneopterin aldolase/epimerase/oxygenase: MRGA327_22240.
Step 8: 6-(Hydroxymethyl)-7,8-dihydropterin => 6-Hydroxymethyl-7,8-dihydropterin diphosphate. ATP + 6-(Hydroxymethyl)-7,8-dihydropterin <=> AMP + 6-Hydroxymethyl-7,8-dihydropterin diphosphate (R03503, EC 2.7.6.3). Catalysed by 2-amino-4-hydroxy-6-hydroxymethyldihydropteridine diphosphokinase: MRGA327_22235.
Step 9: From the product of step 7: 6-(Hydroxymethyl)-7,8-dihydropterin => Dihydropteroate. 6-(Hydroxymethyl)-7,8-dihydropterin + 4-Aminobenzoate <=> Dihydropteroate + H2O (R03066, EC 2.5.1.15). Catalysed by dihydropteroate synthase: MRGA327_22245.
Step 10: From the product of step 8: 6-Hydroxymethyl-7,8-dihydropterin diphosphate => Dihydropteroate. 6-Hydroxymethyl-7,8-dihydropterin diphosphate + 4-Aminobenzoate <=> Diphosphate + Dihydropteroate (R03067, EC 2.5.1.15). Catalysed by dihydropteroate synthase: MRGA327_22245.
Step 11: Dihydropteroate => Dihydrofolate. ATP + Dihydropteroate + L-Glutamate <=> ADP + Orthophosphate + Dihydrofolate (R02237, EC 6.3.2.12, 6.3.2.17). Catalysed by dihydrofolate synthase / folylpolyglutamate synthase: MRGA327_15095.
Step 12: Dihydrofolate <=> Tetrahydrofolate. Reaction R00936 or R00939. No gene is listed for this step.

[Reaction sequence 2 (genes listed for only part of it)]
Step 1: GTP => (8S)-3',8-Cyclo-7,8-dihydroguanosine 5'-triphosphate. GTP + S-Adenosyl-L-methionine + Reduced acceptor <=> (8S)-3',8-Cyclo-7,8-dihydroguanosine 5'-triphosphate + 5'-Deoxyadenosine + L-Methionine + Acceptor (R09394, EC 4.1.99.22). Catalysed by GTP 3',8-cyclase: moaA (MRGA327_05455), MRGA327_19125.
Step 2: (8S)-3',8-Cyclo-7,8-dihydroguanosine 5'-triphosphate => Precursor Z. (8S)-3',8-Cyclo-7,8-dihydroguanosine 5'-triphosphate + H2O <=> Precursor Z + Diphosphate (R11372, EC 4.6.1.17). Catalysed by cyclic pyranopterin monophosphate synthase: moaC (MRGA327_05425), moaC (MRGA327_19135), moaC (MRGA327_20490).
Step 3: Precursor Z => Molybdopterin. Precursor Z + 2 Thiocarboxy-[sulfur-carrier protein] <=> Molybdopterin + 2 Sulfur-carrier protein (R09395, EC 2.8.1.12). Catalysed by molybdopterin synthase catalytic subunit: MRGA327_05435, MRGA327_19180.
Step 4: Molybdopterin => Adenylated molybdopterin. Reaction R09726. No gene is listed for this step.
Step 5: Adenylated molybdopterin => Molybdoenzyme molybdenum cofactor. Adenylated molybdopterin + Molybdate <=> Molybdoenzyme molybdenum cofactor + AMP + H2O (R09735, EC 2.10.1.1). Catalysed by molybdopterin molybdotransferase: MRGA327_02780.

[Further reactions]
- GTP => 2,5-Diamino-6-(5-phospho-D-ribosylamino)pyrimidin-4(3H)-one. GTP + 4 H2O <=> Formate + 2,5-Diamino-6-(5-phospho-D-ribosylamino)pyrimidin-4(3H)-one + 2 Orthophosphate (R00425, EC 3.5.4.25). Catalysed by 3,4-dihydroxy 2-butanone 4-phosphate synthase / GTP cyclohydrolase II: MRGA327_08850, MRGA327_11950.
- 7,8-Dihydroneopterin => 7,8-Dihydroxanthopterin. 7,8-Dihydroneopterin + Oxygen <=> 7,8-Dihydroxanthopterin + Formate + Glycolaldehyde (R11037, EC 1.13.11.81). Catalysed by 7,8-dihydroneopterin aldolase/epimerase/oxygenase: MRGA327_22240.
- 7,8-Dihydroneopterin <=> 7,8-Dihydromonapterin (R11073, EC 5.1.99.8). Catalysed by 7,8-dihydroneopterin aldolase/epimerase/oxygenase: MRGA327_22240.
- Tetrahydrofolate <=> THF-L-glutamate. ATP + Tetrahydrofolate + L-Glutamate <=> ADP + Orthophosphate + THF-L-glutamate (R00942, EC 6.3.2.17). Catalysed by dihydrofolate synthase / folylpolyglutamate synthase: MRGA327_15095.
- 4a-Hydroxytetrahydrobiopterin => Dihydrobiopterin. 4a-Hydroxytetrahydrobiopterin <=> Dihydrobiopterin + H2O (R04734, EC 4.2.1.96). Catalysed by 4a-hydroxytetrahydrobiopterin dehydratase: phhB (MRGA327_07315), MRGA327_19130.
- Molybdoenzyme molybdenum cofactor => Guanylyl molybdenum cofactor. Molybdoenzyme molybdenum cofactor + GTP <=> Guanylyl molybdenum cofactor + Diphosphate (R11581, EC 2.7.7.77). Catalysed by molybdenum cofactor guanylyltransferase: MRGA327_15130.
- Molybdoenzyme molybdenum cofactor => Cytidylyl molybdenum cofactor. Molybdoenzyme molybdenum cofactor + CTP <=> Cytidylyl molybdenum cofactor + Diphosphate (R11582, EC 2.7.7.76). Catalysed by molybdenum cofactor cytidylyltransferase: MRGA327_02345.
- Chorismate => 4-Amino-4-deoxychorismate. Chorismate + L-Glutamine <=> 4-Amino-4-deoxychorismate + L-Glutamate (R01716, EC 2.6.1.85). Catalysed by para-aminobenzoate synthetase component II: MRGA327_00090; para-aminobenzoate synthetase component I: MRGA327_06320.
- 4-Amino-4-deoxychorismate => 4-Aminobenzoate. 4-Amino-4-deoxychorismate <=> 4-Aminobenzoate + Pyruvate (R05553, EC 4.1.3.38). Catalysed by 4-amino-4-deoxychorismate lyase: MRGA327_05090.
- THF-polyglutamate <=> THF-polyglutamate. ATP + THF-polyglutamate(n) + L-Glutamate <=> ADP + Orthophosphate + THF-polyglutamate(n+1) (R04241, EC 6.3.2.17). Catalysed by dihydrofolate synthase / folylpolyglutamate synthase: MRGA327_15095.

The pathway described above: Folate biosynthesis - Mycobacterium tuberculosis RGTB327
KEGG pathway mtg00790
Class: Metabolism > Metabolism of cofactors and vitamins
